# Ubiquinone and other terpenoid-quinone biosynthesis - Enterococcus faecalis ATCC 29212
KEGG pathway efq00130
Organism: Enterococcus faecalis ATCC 29212 (Prokaryotes > Bacteria > Bacilli > Enterococcus)
Derived from the reference map by orthology, which does not show that the pathway is active here.
Class: Metabolism > Metabolism of cofactors and vitamins

Menaquinone biosynthesis, chorismate (+ polyprenyl-PP) => menaquinol (module M00116, partly present)
1) Chorismate <=> Isochorismate (R01717, EC 5.4.4.2). Catalysed by menaquinone-specific isochorismate synthase: DR75_2437.
2) Isochorismate => 2-Succinyl-5-enolpyruvyl-6-hydroxy-3-cyclohexene-1-carboxylate. Isochorismate + 2-Oxoglutarate <=> 2-Succinyl-5-enolpyruvyl-6-hydroxy-3-cyclohexene-1-carboxylate + CO2 (R08165, EC 2.2.1.9). Catalysed by 2-succinyl-5-enolpyruvyl-6-hydroxy-3-cyclohexene-1-carboxylate synthase: menD (DR75_2438).
3) 2-Succinyl-5-enolpyruvyl-6-hydroxy-3-cyclohexene-1-carboxylate => (1R,6R)-6-Hydroxy-2-succinylcyclohexa-2,4-diene-1-carboxylate. 2-Succinyl-5-enolpyruvyl-6-hydroxy-3-cyclohexene-1-carboxylate <=> (1R,6R)-6-Hydroxy-2-succinylcyclohexa-2,4-diene-1-carboxylate + Pyruvate (R08166, EC 4.2.99.20). Catalysed by 2-succinyl-6-hydroxy-2,4-cyclohexadiene-1-carboxylate synthase: menH (DR75_2439).
4) (1R,6R)-6-Hydroxy-2-succinylcyclohexa-2,4-diene-1-carboxylate => 2-Succinylbenzoate. 2-Succinylbenzoate + H2O <=> (1R,6R)-6-Hydroxy-2-succinylcyclohexa-2,4-diene-1-carboxylate (R04031, EC 4.2.1.113). Catalysed by o-succinylbenzoate synthase: menC (DR75_2440).
5) 2-Succinylbenzoate => 2-Succinylbenzoyl-CoA. ATP + 2-Succinylbenzoate + CoA <=> AMP + Diphosphate + 2-Succinylbenzoyl-CoA (R04030, EC 6.2.1.26). Catalysed by o-succinylbenzoate---CoA ligase: menE (DR75_2436).
6) 2-Succinylbenzoyl-CoA <=> 1,4-Dihydroxy-2-naphthoyl-CoA. 2-Succinylbenzoyl-CoA <=> 1,4-Dihydroxy-2-naphthoyl-CoA + H2O (R07263, EC 4.1.3.36). Catalysed by naphthoate synthase: menB (DR75_2435).
7) 1,4-Dihydroxy-2-naphthoyl-CoA => 1,4-Dihydroxy-2-naphthoate. Reaction R07262. No gene is listed for this step.
8) 1,4-Dihydroxy-2-naphthoate + all-trans-Polyprenyl diphosphate => Demethylmenaquinol. all-trans-Polyprenyl diphosphate + 1,4-Dihydroxy-2-naphthoate <=> Demethylmenaquinol + Diphosphate + CO2 (R10757, EC 2.5.1.74). Catalysed by 1,4-dihydroxy-2-naphthoate polyprenyltransferase: DR75_958.
9) Demethylmenaquinol => Menaquinol. Reaction R09736. No gene is listed for this step.

Other genes on the map
DR75_1959: ubiA prenyltransferase family protein
